IAI1 (AuReMe/MeneVal): pyruvate fermentation to isobutanol (engineered)
Organism: an organism or community that the file does not name
3 reactions and 8 genes.

1. acetolactate synthase III
   H+ + 2 pyruvate => (S)-2-acetolactate + CO2  (cytosol)
   Genes: (ECIAI1_3847) or (ECIAI1_0078) or (ECIAI1_3846) or (ECIAI1_0077) or (ECIAI1_3955) or (ECIAI1_3956)

2. ketol-acid reductoisomerase, NAD(P)-binding
   (S)-2-acetolactate + NADPH + H+ => (2R)-2,3-dihydroxy-3-methylbutanoate + NADP+  (cytosol)
   Genes: ECIAI1_3961

3. dihydroxyacid dehydratase
   (2R)-2,3-dihydroxy-3-methylbutanoate => H2O + 3-methyl-2-oxobutanoate  (cytosol)
   Genes: ECIAI1_3958

Genes: ECIAI1_3961, ECIAI1_3847, ECIAI1_0078, ECIAI1_3846, ECIAI1_0077, ECIAI1_3955, ECIAI1_3956, ECIAI1_3958